One subsystem of KBase model GCF_000017245.1, a genome-scale metabolic model of Actinobacillus succinogenes 130Z: 20 reactions and 26 genes.
The model file names no subsystems; reactions are grouped by the subsystem or pathway that their identifiers have in BiGG, VMH, KEGG or MetaCyc, so a group may be only a fragment of its pathway.

1. ATP:oxaloacetate carboxy-lyase (transphosphorylating;phosphoenolpyruvate-forming), EC 4.1.1.49
   ATP + Oxaloacetate -> ADP + CO2 + Phosphoenolpyruvate  (cytosol)
   Genes: ASUC_RS01160
   KEGG R00341

2. ATP:pyruvate 2-O-phosphotransferase, EC 2.7.1.40
   ATP + Pyruvate <-> ADP + Phosphoenolpyruvate + H+  (cytosol)
   Genes: ASUC_RS06150
   KEGG R00200

3. 2-phospho-D-glycerate hydro-lyase (phosphoenolpyruvate-forming), EC 4.2.1.11
   2-Phospho-D-glycerate <-> H2O + Phosphoenolpyruvate  (cytosol)
   Genes: ASUC_RS10600
   KEGG R00658

4. Salicin 6-phosphate glucohydrolase, EC 3.2.1.86
   H2O + Salicin-6P -> beta-D-Glucose 6-phosphate + Saligenin  (cytosol)
   Genes: ASUC_RS05045
   KEGG R05134

5. beta-D-Glucose 6-phosphate ketol-isomerase, EC 5.3.1.9
   beta-D-Glucose 6-phosphate <-> D-fructose-6-phosphate  (cytosol)
   Genes: ASUC_RS07430
   KEGG R03321

6. alpha-D-Glucose 6-phosphate ketol-isomerase, EC 5.1.3.15, 5.3.1.9
   D-glucose-6-phosphate <-> beta-D-Glucose 6-phosphate  (cytosol)
   Genes: ASUC_RS07430
   KEGG R02739

7. D-Glyceraldehyde-3-phosphate:NAD+ oxidoreductase(phosphorylating), EC 1.2.1.12, 1.2.1.59
   NAD + Phosphate + Glyceraldehyde3-phosphate <-> NADH + H+ + 1,3-Bisphospho-D-glycerate  (cytosol)
   Genes: ASUC_RS05330
   KEGG R01061

8. ATP:3-phospho-D-glycerate 1-phosphotransferase, EC 2.7.2.3
   ATP + 3-Phosphoglycerate <-> ADP + 1,3-Bisphospho-D-glycerate  (cytosol)
   Genes: ASUC_RS02775
   KEGG R01512

9. 3-Phospho-D-glyceroyl phosphate phosphohydrolase, EC 3.6.1.7
   H2O + 1,3-Bisphospho-D-glycerate -> Phosphate + H+ + 3-Phosphoglycerate  (cytosol)
   Genes: ASUC_RS05200
   KEGG R01515

10. 2-Phospho-D-glycerate 2,3-phosphomutase, EC 5.4.2.1, 5.4.2.11, 5.4.2.12
   2-Phospho-D-glycerate <-> 3-Phosphoglycerate  (cytosol)
   Genes: ASUC_RS02990
   KEGG R01518

11. D-glyceraldehyde-3-phosphate aldose-ketose-isomerase, EC 5.3.1.1
   Glyceraldehyde3-phosphate <-> Glycerone-phosphate  (cytosol)
   Genes: ASUC_RS08170 and ASUC_RS03500 and ASUC_RS08295
   KEGG R01015

12. glycogen synthase (ADPGlc), EC 2.4.1.21
   ADPglucose + glycogen(n-1) <-> ADP + Glycogen  (cytosol)
   Genes: ASUC_RS07075

13. acetyl-CoA:enzyme N6-(dihydrolipoyl)lysine S-acetyltransferase, EC 2.3.1.12
   Acetyl-CoA + Dihydrolipoamide <-> CoA + S-Acetyldihydrolipoamide  (cytosol)
   Genes: ASUC_RS04895
   KEGG R02569

14. 2-(alpha-Hydroxyethyl)thiamine diphosphate:lipoamide, EC 1.2.4.1
   Lipoamide + 2-Hydroxyethyl-ThPP <-> TPP + S-Acetyldihydrolipoamide  (cytosol)
   Genes: ASUC_RS04890
   KEGG R03270

15. pyruvate:thiamin diphosphate acetaldehydetransferase (decarboxylating), EC 1.2.4.1, 2.2.1.6, 4.1.1.1
   Pyruvate + TPP + H+ -> CO2 + 2-Hydroxyethyl-ThPP  (cytosol)
   Genes: (ASUC_RS02150 and ASUC_RS05435 and ASUC_RS02155 and ASUC_RS05430) or ASUC_RS04890
   KEGG R00014

16. Arbutin 6-phosphate glucohydrolase, EC 3.2.1.86
   H2O + Arbutin-6P -> Quinol + beta-D-Glucose 6-phosphate  (cytosol)
   Genes: ASUC_RS05045
   KEGG R05133

17. Ethanol:NAD+ oxidoreductase, EC 1.1.1.1, 1.1.1.71
   NAD + Ethanol <-> NADH + H+ + Acetaldehyde  (cytosol)
   Genes: ASUC_RS10850 and ASUC_RS10115 and ASUC_RS03080 and ASUC_RS02100
   KEGG R00754

18. Acetaldehyde:NAD+ oxidoreductase, EC 1.2.1.3, 1.2.1.5
   H2O + NAD + Acetaldehyde -> NADH + Acetate + 2 H+  (cytosol)
   Genes: ASUC_RS05560
   KEGG R00710

19. D-glucose 1-epimerase, EC 5.1.3.3
   D-Glucose <-> beta-D-Glucose  (cytosol)
   Genes: ASUC_RS09850 and ASUC_RS05815
   KEGG R01602

20. alpha-D-Glucose 1-phosphate 1,6-phosphomutase, EC 5.4.2.2, 5.4.2.5
   D-glucose-6-phosphate -> Glucose-1-phosphate  (cytosol)
   KEGG R08639

Subsystem: Glycolysis / Gluconeogenesis